# Phospholipid Biosynthesis CL(14:0/18:1(11Z)/18:1(9Z)/20:1(13Z)) (PW758532)

Organism: Escherichia coli
Category: Metabolic

## Summary
Phospholipids are membrane components in E. coli. The major phospholipids of E. coli are phosphatidylethanolamine, phosphatidylglycerol and cardiolipin. All phospholipids contain sn-glycerol-3-phosphate esterified with fatty acids at the sn-1 and sn-2 positions. The reaction starts from a glycerone phosphate (dihydroxyacetone phosphate) produced in glycolysis. The glycerone phosphate is transformed to a sn-glycerol 3-phosphate (glycerol 3 phosphate) by NADPH driven glycerol-3-phosphate dehydrogenase. Sn-glycerol 3-phosphate is transformed to a 1-acyl-sn-glycerol 3-phosphate(1-oleyl-2-lyso-phosphatidate , 1-palmitoylglycerol 3-phosphate , 1-stearoyl-sn-glycerol 3-phosphate). This can be achieve by a sn-glycerol-3-phosphate 1-0-acyltransferase that interacts either with a long-chain acyl-CoA or with an acyl-[acp]. The 1-acyl-sn-glycerol 3-phosphate is transformed into a 1,2-diacyl-sn-glycerol 3-phosphate through a 1-acylglycerol-3-phosphate O-acyltransferase. This compound is then converted into a CPD-diacylglycerol through a CTP (phosphatidate cytididyltransferase. CPD-diacylglycerol can be transformed either to a L-1-phosphatidylserine or a L-1-phosphatidylglycerol-phosphate through a phosphatidylserine synthase or a phosphatidylglycerophosphate synthase respectively. The L-1-phosphatidylserine transforms into L-1-phosphatidylethanolamine through a phosphatidylserine decarboxylase, o the other hand L-1-phosphatidylglycerol-phosphate gets transformed into a L-1-phosphatidyl-glycerol through a phosphatidylglycerophosphatase. These 2 products combines produce a cardiolipin and a ethanolamine. The L-1 phosphatidyl-glycerol can also interact with cardiolipin synthase resulting in a glycerol and a cardiolipin.

## References
PMID 26443744